Biosynthesis of amino acids - Sulfodiicoccus acidiphilus
KEGG pathway sacd01230
Organism: Sulfodiicoccus acidiphilus (Prokaryotes > Archaea > Thermoproteota > Sulfodiicoccus)
The steps and any description are KEGG's general ones. This genome's genes are matched to them by orthology.
Class: Pathway map

This map presents a modular architecture of the biosynthesis pathways of twenty amino acids, which may be viewed as consisting of the core part and its extensions. The core part is the KEGG module for conversion of three-carbon compounds from glyceraldehyde-3P to pyruvate, together with the pathways around serine and glycine. This KEGG module is the most conserved one in the KEGG MODULE database and is found in almost all the completely sequenced genomes. The extensions are the pathways containing the reaction modules RM001, RM033, RM032, and RM002 for biosynthesis of branched-chain amino acids (left) and basic amino acids (bottom), and the pathways for biosynthesis of histidine and aromatic amino acids (top right). It is interesting to note that the so-called essential amino acids that cannot be synthesized in human and other organisms generally appear in these extensions. Furthermore, the bottom extension of basic amino acids appears to be most divergent containing multiple pathways for lysine biosynthesis and multiple gene sets for arginine biosynthesis.

## Shikimate pathway, phosphoenolpyruvate + erythrose-4P => chorismate (module M00022, complete in this genome)
1. Phosphoenolpyruvate + D-Erythrose 4-phosphate => 2-Dehydro-3-deoxy-D-arabino-heptonate 7-phosphate. Phosphoenolpyruvate + D-Erythrose 4-phosphate + H2O <=> 2-Dehydro-3-deoxy-D-arabino-heptonate 7-phosphate + Orthophosphate (R01826, EC 2.5.1.54). Catalysed by 3-deoxy-7-phosphoheptulonate synthase: HS1genome_0247.
2. 2-Dehydro-3-deoxy-D-arabino-heptonate 7-phosphate => 3-Dehydroquinate. 2-Dehydro-3-deoxy-D-arabino-heptonate 7-phosphate <=> 3-Dehydroquinate + Orthophosphate (R03083, EC 4.2.3.4). Catalysed by 3-dehydroquinate synthase: HS1genome_0248.
3. 3-Dehydroquinate => 3-Dehydroshikimate. 3-Dehydroquinate <=> 3-Dehydroshikimate + H2O (R03084, EC 4.2.1.10). Catalysed by 3-dehydroquinate dehydratase I: HS1genome_0253.
4. 3-Dehydroshikimate => Shikimate. Shikimate + NADP+ <=> 3-Dehydroshikimate + NADPH + H+ (R02413, EC 1.1.1.25). Catalysed by shikimate dehydrogenase: HS1genome_0249.
5. Shikimate => Shikimate 3-phosphate. ATP + Shikimate <=> ADP + Shikimate 3-phosphate (R02412, EC 2.7.1.71). Catalysed by shikimate kinase: HS1genome_0251.
6. Shikimate 3-phosphate => 5-O-(1-Carboxyvinyl)-3-phosphoshikimate. Phosphoenolpyruvate + Shikimate 3-phosphate <=> Orthophosphate + 5-O-(1-Carboxyvinyl)-3-phosphoshikimate (R03460, EC 2.5.1.19). Catalysed by 3-phosphoshikimate 1-carboxyvinyltransferase: HS1genome_0252.
7. 5-O-(1-Carboxyvinyl)-3-phosphoshikimate => Chorismate. 5-O-(1-Carboxyvinyl)-3-phosphoshikimate <=> Chorismate + Orthophosphate (R01714, EC 4.2.3.5). Catalysed by chorismate synthase: HS1genome_0250.

## Glycolysis, core module involving three-carbon compounds (module M00002, complete in this genome)
1. Glycerone phosphate <=> D-Glyceraldehyde 3-phosphate. D-Glyceraldehyde 3-phosphate <=> Glycerone phosphate (R01015, EC 5.3.1.1). Catalysed by triosephosphate isomerase (TIM): HS1genome_1350.
2. D-Glyceraldehyde 3-phosphate <=> 3-Phospho-D-glyceroyl phosphate. D-Glyceraldehyde 3-phosphate + Orthophosphate + NAD+ <=> 3-Phospho-D-glyceroyl phosphate + NADH + H+ (R01061, EC 1.2.1.59). Catalysed by glyceraldehyde-3-phosphate dehydrogenase (NAD(P)+) (phosphorylating): HS1genome_0997. Alternatively: D-Glyceraldehyde 3-phosphate + Orthophosphate + NADP+ <=> 3-Phospho-D-glyceroyl phosphate + NADPH + H+ (R01063, EC 1.2.1.59). Catalysed by glyceraldehyde-3-phosphate dehydrogenase (NAD(P)+) (phosphorylating): HS1genome_0997.
3. 3-Phospho-D-glyceroyl phosphate <=> 3-Phospho-D-glycerate. ATP + 3-Phospho-D-glycerate <=> ADP + 3-Phospho-D-glyceroyl phosphate (R01512, EC 2.7.2.3). Catalysed by phosphoglycerate kinase: HS1genome_0996.
4. 3-Phospho-D-glycerate <=> 2-Phospho-D-glycerate. 2-Phospho-D-glycerate <=> 3-Phospho-D-glycerate (R01518, EC 5.4.2.11, 5.4.2.12). Catalysed by 2,3-bisphosphoglycerate-dependent phosphoglycerate mutase: HS1genome_0499, HS1genome_2246; 2,3-bisphosphoglycerate-independent phosphoglycerate mutase: HS1genome_0342.
5. 2-Phospho-D-glycerate <=> Phosphoenolpyruvate. 2-Phospho-D-glycerate <=> Phosphoenolpyruvate + H2O (R00658, EC 4.2.1.11). Catalysed by enolase 1/2/3: HS1genome_1116.
6. Phosphoenolpyruvate => Pyruvate. ATP + Pyruvate <=> ADP + Phosphoenolpyruvate (R00200, EC 2.7.1.40). Catalysed by pyruvate kinase: HS1genome_0786.

## Tryptophan biosynthesis, chorismate => tryptophan (module M00023, complete in this genome)
1. Chorismate => Anthranilate. Chorismate + Ammonia <=> Anthranilate + Pyruvate + H2O (R00985, EC 4.1.3.27). Catalysed by anthranilate synthase component I: HS1genome_1093; anthranilate synthase component II: HS1genome_1094. Alternatively: Chorismate + L-Glutamine <=> Anthranilate + Pyruvate + L-Glutamate (R00986, EC 4.1.3.27). Catalysed by anthranilate synthase component I: HS1genome_1093; anthranilate synthase component II: HS1genome_1094.
2. Anthranilate => N-(5-Phospho-D-ribosyl)anthranilate. N-(5-Phospho-D-ribosyl)anthranilate + Diphosphate <=> Anthranilate + 5-Phospho-alpha-D-ribose 1-diphosphate (R01073, EC 2.4.2.18). Catalysed by anthranilate phosphoribosyltransferase: HS1genome_1091.
3. N-(5-Phospho-D-ribosyl)anthranilate <=> 1-(2-Carboxyphenylamino)-1-deoxy-D-ribulose 5-phosphate (R03509, EC 5.3.1.24). Catalysed by phosphoribosylanthranilate isomerase: HS1genome_1092.
4. 1-(2-Carboxyphenylamino)-1-deoxy-D-ribulose 5-phosphate => Indoleglycerol phosphate. 1-(2-Carboxyphenylamino)-1-deoxy-D-ribulose 5-phosphate <=> Indoleglycerol phosphate + CO2 + H2O (R03508, EC 4.1.1.48). Catalysed by indole-3-glycerol phosphate synthase: HS1genome_1095.
5. Indoleglycerol phosphate => L-Tryptophan. L-Serine + Indoleglycerol phosphate <=> L-Tryptophan + D-Glyceraldehyde 3-phosphate + H2O (R02722, EC 4.2.1.20). Catalysed by tryptophan synthase alpha chain: HS1genome_1090; tryptophan synthase beta chain: HS1genome_1089.

## Threonine biosynthesis, aspartate => homoserine => threonine (module M00018, complete in this genome)
1. L-Aspartate => 4-Phospho-L-aspartate. ATP + L-Aspartate <=> ADP + 4-Phospho-L-aspartate (R00480, EC 2.7.2.4). Catalysed by aspartate kinase: HS1genome_1061.
2. 4-Phospho-L-aspartate => L-Aspartate 4-semialdehyde. L-Aspartate 4-semialdehyde + Orthophosphate + NADP+ <=> 4-Phospho-L-aspartate + NADPH + H+ (R02291, EC 1.2.1.11). Catalysed by aspartate-semialdehyde dehydrogenase: HS1genome_1062.
3. L-Aspartate 4-semialdehyde => L-Homoserine. L-Homoserine + NAD+ <=> L-Aspartate 4-semialdehyde + NADH + H+ (R01773, EC 1.1.1.3). Catalysed by homoserine dehydrogenase: HS1genome_0102. Alternatively: L-Homoserine + NADP+ <=> L-Aspartate 4-semialdehyde + NADPH + H+ (R01775, EC 1.1.1.3). Catalysed by homoserine dehydrogenase: HS1genome_0102.
4. L-Homoserine => O-Phospho-L-homoserine. ATP + L-Homoserine <=> ADP + O-Phospho-L-homoserine (R01771, EC 2.7.1.39). Catalysed by homoserine kinase: HS1genome_1308.
5. O-Phospho-L-homoserine => L-Threonine. O-Phospho-L-homoserine + H2O <=> L-Threonine + Orthophosphate (R01466, EC 4.2.3.1). Catalysed by threonine synthase: HS1genome_0436, HS1genome_0763, HS1genome_1060.

## Lysine biosynthesis, mediated by LysW, 2-aminoadipate => lysine (module M00031, complete in this genome)
1. L-2-Aminoadipate => LysW-gamma-L-alpha-aminoadipate. L-2-Aminoadipate + alpha-Aminoadipate carrier protein LysW + ATP <=> LysW-gamma-L-alpha-aminoadipate + ADP + Orthophosphate (R09775, EC 6.3.2.43). Catalysed by [lysine-biosynthesis-protein LysW]---L-2-aminoadipate ligase: HS1genome_0848.
2. LysW-gamma-L-alpha-aminoadipate => LysW-gamma-L-alpha-aminoadipyl 6-phosphate. LysW-gamma-L-alpha-aminoadipate + ATP <=> LysW-gamma-L-alpha-aminoadipyl 6-phosphate + ADP (R09776, EC 2.7.2.17). Catalysed by [amino group carrier protein]-L-2-aminoadipate/L-glutamate 6-kinase: HS1genome_0845.
3. LysW-gamma-L-alpha-aminoadipyl 6-phosphate => LysW-gamma-L-alpha-aminoadipate 6-semialdehyde. LysW-gamma-L-alpha-aminoadipyl 6-phosphate + NADPH + H+ <=> LysW-gamma-L-alpha-aminoadipate 6-semialdehyde + NADP+ + Orthophosphate (R09777, EC 1.2.1.103). Catalysed by [amino group carrier protein]-6-phospho-L-2-aminoadipate/5-phospho-L-glutamate reductase: HS1genome_0844.
4. LysW-gamma-L-alpha-aminoadipate 6-semialdehyde => LysW-gamma-L-lysine. LysW-gamma-L-alpha-aminoadipate 6-semialdehyde + L-Glutamate <=> LysW-gamma-L-lysine + 2-Oxoglutarate (R09778, EC 2.6.1.118). Catalysed by [amino-group carrier protein]-gamma-(L-lysyl/L-ornithyl)-L-glutamate aminotransferase: HS1genome_0849.
5. LysW-gamma-L-lysine => L-Lysine. LysW-gamma-L-lysine + H2O <=> L-Lysine + alpha-Aminoadipate carrier protein LysW (R09779, EC 3.5.1.130). Catalysed by [amino group carrier protein]-lysine/ornithine hydrolase: HS1genome_0850.

## Ornithine biosynthesis, mediated by LysW, glutamate => ornithine (module M00763, complete in this genome)
1. L-Glutamate => LysW-L-glutamate. L-Glutamate + alpha-Aminoadipate carrier protein LysW + ATP <=> LysW-L-glutamate + ADP + Orthophosphate (R10929, EC 6.3.2.60). Catalysed by glutamate---[amino group carrier protein] ligase: HS1genome_0140.
2. LysW-L-glutamate => LysW-L-glutamyl 5-phosphate. LysW-L-glutamate + ATP <=> LysW-L-glutamyl 5-phosphate + ADP (R10930, EC 2.7.2.19). Catalysed by [amino group carrier protein]-L-2-aminoadipate/L-glutamate 6-kinase: HS1genome_0845.
3. LysW-L-glutamyl 5-phosphate => LysW-L-glutamate 5-semialdehyde. LysW-L-glutamyl 5-phosphate + NADPH + H+ <=> LysW-L-glutamate 5-semialdehyde + NADP+ + Orthophosphate (R10931, EC 1.2.1.106). Catalysed by [amino group carrier protein]-6-phospho-L-2-aminoadipate/5-phospho-L-glutamate reductase: HS1genome_0844.
4. LysW-L-glutamate 5-semialdehyde => LysW-L-ornithine. LysW-L-glutamate 5-semialdehyde + L-Glutamate <=> LysW-L-ornithine + 2-Oxoglutarate (R10932, EC 2.6.1.-). Catalysed by [amino-group carrier protein]-gamma-(L-lysyl/L-ornithyl)-L-glutamate aminotransferase: HS1genome_0849.
5. LysW-L-ornithine => L-Ornithine. LysW-L-ornithine + H2O <=> L-Ornithine + alpha-Aminoadipate carrier protein LysW (R10933, EC 3.5.1.132). Catalysed by [amino group carrier protein]-lysine/ornithine hydrolase: HS1genome_0850.

## Citrate cycle, first carbon oxidation, oxaloacetate => 2-oxoglutarate (module M00010, complete in this genome)
1. Oxaloacetate + Acetyl-CoA => Citrate. Citrate + CoA <=> Acetyl-CoA + H2O + Oxaloacetate (R00351, EC 2.3.3.1). Catalysed by citrate synthase: HS1genome_1357.
2. Citrate => Isocitrate. Citrate <=> cis-Aconitate + H2O (R01325, EC 4.2.1.3). Catalysed by aconitate hydratase: HS1genome_0394. Then: Isocitrate <=> cis-Aconitate + H2O (R01900, EC 4.2.1.3). Catalysed by aconitate hydratase: HS1genome_0394. Alternatively: Citrate <=> Isocitrate (R01324, EC 4.2.1.3). Catalysed by aconitate hydratase: HS1genome_0394.
3. Isocitrate => 2-Oxoglutarate. Isocitrate + NADP+ <=> Oxalosuccinate + NADPH + H+ (R01899, EC 1.1.1.42). Catalysed by isocitrate dehydrogenase: HS1genome_1344. Then: Oxalosuccinate <=> 2-Oxoglutarate + CO2 (R00268, EC 1.1.1.42). Catalysed by isocitrate dehydrogenase: HS1genome_1344. Alternatively: Isocitrate + NADP+ <=> 2-Oxoglutarate + CO2 + NADPH + H+ (R00267, EC 1.1.1.42). Catalysed by isocitrate dehydrogenase: HS1genome_1344.

## Pentose phosphate pathway, archaea, fructose-6P => ribose-5P (module M00580, complete in this genome)
1. D-Fructose 6-phosphate <=> D-arabino-Hex-3-ulose 6-phosphate. D-arabino-Hex-3-ulose 6-phosphate <=> D-Fructose 6-phosphate (R05339, EC 5.3.1.27). Catalysed by 6-phospho-3-hexuloisomerase: HS1genome_1278.
2. D-arabino-Hex-3-ulose 6-phosphate <=> D-Ribulose 5-phosphate. D-Ribulose 5-phosphate + Formaldehyde <=> D-arabino-Hex-3-ulose 6-phosphate (R05338, EC 4.1.2.43). Catalysed by 3-hexulose-6-phosphate synthase: HS1genome_0892.
3. D-Ribulose 5-phosphate <=> D-Ribose 5-phosphate. D-Ribose 5-phosphate <=> D-Ribulose 5-phosphate (R01056, EC 5.3.1.6). Catalysed by ribose 5-phosphate isomerase A: HS1genome_0150.

## Arginine biosynthesis, ornithine => arginine (module M00844, complete in this genome)
1. Carbamoyl phosphate + L-Ornithine => L-Citrulline. Carbamoyl phosphate + L-Ornithine <=> Orthophosphate + L-Citrulline (R01398, EC 2.1.3.3). Catalysed by ornithine carbamoyltransferase: HS1genome_1066.
2. L-Citrulline + L-Aspartate => N-(L-Arginino)succinate. ATP + L-Citrulline + L-Aspartate <=> AMP + Diphosphate + N-(L-Arginino)succinate (R01954, EC 6.3.4.5). Catalysed by argininosuccinate synthase: HS1genome_0135.
3. N-(L-Arginino)succinate => L-Arginine + Fumarate. N-(L-Arginino)succinate <=> Fumarate + L-Arginine (R01086, EC 4.3.2.1). Catalysed by argininosuccinate lyase: HS1genome_0136.

## Valine/isoleucine biosynthesis, pyruvate => valine / 2-oxobutanoate => isoleucine (module M00019, partly present)
1. Pyruvate => (S)-2-Acetolactate. (S)-2-Acetolactate + CO2 <=> 2 Pyruvate (R00226, EC 2.2.1.6). Catalysed by acetolactate synthase I/II/III large subunit: HS1genome_0521, HS1genome_2093, HS1genome_2389.
2. (S)-2-Acetolactate <=> 3-Hydroxy-3-methyl-2-oxobutanoic acid (R05071, EC 1.1.1.86). Catalysed by ketol-acid reductoisomerase: HS1genome_1452, HS1genome_2391.
3. 3-Hydroxy-3-methyl-2-oxobutanoic acid => (R)-2,3-Dihydroxy-3-methylbutanoate. (R)-2,3-Dihydroxy-3-methylbutanoate + NADP+ <=> 3-Hydroxy-3-methyl-2-oxobutanoic acid + NADPH + H+ (R04440, EC 1.1.1.86). Catalysed by ketol-acid reductoisomerase: HS1genome_1452, HS1genome_2391.
* Alternative to steps 2-3: (S)-2-Acetolactate => (R)-2,3-Dihydroxy-3-methylbutanoate. (R)-2,3-Dihydroxy-3-methylbutanoate + NADP+ <=> (S)-2-Acetolactate + NADPH + H+ (R04439, EC 1.1.1.86). Catalysed by ketol-acid reductoisomerase: HS1genome_1452, HS1genome_2391.
4. (R)-2,3-Dihydroxy-3-methylbutanoate => 3-Methyl-2-oxobutanoic acid. (R)-2,3-Dihydroxy-3-methylbutanoate <=> 3-Methyl-2-oxobutanoic acid + H2O (R04441, EC 4.2.1.9). Catalysed by dihydroxy-acid dehydratase: HS1genome_1598.
5. 3-Methyl-2-oxobutanoic acid <=> L-Valine. Reaction R01214. No gene is listed for this step.
6. New starting compound: 2-Oxobutanoate => (S)-2-Aceto-2-hydroxybutanoate. Pyruvate + 2-Oxobutanoate <=> (S)-2-Aceto-2-hydroxybutanoate + CO2 (R08648, EC 2.2.1.6). Catalysed by acetolactate synthase I/II/III large subunit: HS1genome_0521, HS1genome_2093, HS1genome_2389.
7. (S)-2-Aceto-2-hydroxybutanoate <=> (R)-3-Hydroxy-3-methyl-2-oxopentanoate (R05069, EC 1.1.1.86). Catalysed by ketol-acid reductoisomerase: HS1genome_1452, HS1genome_2391.
8. (R)-3-Hydroxy-3-methyl-2-oxopentanoate => (R)-2,3-Dihydroxy-3-methylpentanoate. (R)-2,3-Dihydroxy-3-methylpentanoate + NADP+ <=> (R)-3-Hydroxy-3-methyl-2-oxopentanoate + NADPH + H+ (R05068, EC 1.1.1.86). Catalysed by ketol-acid reductoisomerase: HS1genome_1452, HS1genome_2391.
9. (R)-2,3-Dihydroxy-3-methylpentanoate => (S)-3-Methyl-2-oxopentanoic acid. (R)-2,3-Dihydroxy-3-methylpentanoate <=> (S)-3-Methyl-2-oxopentanoic acid + H2O (R05070, EC 4.2.1.9). Catalysed by dihydroxy-acid dehydratase: HS1genome_1598.
10. (S)-3-Methyl-2-oxopentanoic acid <=> L-Isoleucine. Reaction R02199. No gene is listed for this step.

## Histidine biosynthesis, PRPP => histidine (module M00026, partly present)
1. 5-Phospho-alpha-D-ribose 1-diphosphate => 1-(5-Phospho-D-ribosyl)-ATP. 1-(5-Phospho-D-ribosyl)-ATP + Diphosphate <=> ATP + 5-Phospho-alpha-D-ribose 1-diphosphate (R01071, EC 2.4.2.17). Catalysed by ATP phosphoribosyltransferase: HS1genome_2374.
2. 1-(5-Phospho-D-ribosyl)-ATP => Phosphoribosyl-AMP. 1-(5-Phospho-D-ribosyl)-ATP + H2O <=> Phosphoribosyl-AMP + Diphosphate (R04035, EC 3.6.1.31). Catalysed by phosphoribosyl-ATP pyrophosphohydrolase: HS1genome_2368.
3. Phosphoribosyl-AMP => 5-(5-Phospho-D-ribosylaminoformimino)-1-(5-phosphoribosyl)-imidazole-4-carboxamide. Phosphoribosyl-AMP + H2O <=> 5-(5-Phospho-D-ribosylaminoformimino)-1-(5-phosphoribosyl)-imidazole-4-carboxamide (R04037, EC 3.5.4.19). Catalysed by phosphoribosyl-AMP cyclohydrolase: HS1genome_2366.
4. 5-(5-Phospho-D-ribosylaminoformimino)-1-(5-phosphoribosyl)-imidazole-4-carboxamide <=> N-(5'-Phospho-D-1'-ribulosylformimino)-5-amino-1-(5''-phospho-D-ribosyl)-4-imidazolecarboxamide (R04640, EC 5.3.1.16). Catalysed by phosphoribosylformimino-5-aminoimidazole carboxamide ribotide isomerase: HS1genome_2373.
5. N-(5'-Phospho-D-1'-ribulosylformimino)-5-amino-1-(5''-phospho-D-ribosyl)-4-imidazolecarboxamide => D-erythro-1-(Imidazol-4-yl)glycerol 3-phosphate. N-(5'-Phospho-D-1'-ribulosylformimino)-5-amino-1-(5''-phospho-D-ribosyl)-4-imidazolecarboxamide + L-Glutamine <=> D-erythro-1-(Imidazol-4-yl)glycerol 3-phosphate + 1-(5'-Phosphoribosyl)-5-amino-4-imidazolecarboxamide + L-Glutamate (R04558, EC 4.3.2.10). Catalysed by imidazole glycerol-phosphate synthase subunit HisF: HS1genome_2371; imidazole glycerol-phosphate synthase subunit HisH: HS1genome_2367.
6. D-erythro-1-(Imidazol-4-yl)glycerol 3-phosphate => 3-(Imidazol-4-yl)-2-oxopropyl phosphate. D-erythro-1-(Imidazol-4-yl)glycerol 3-phosphate <=> 3-(Imidazol-4-yl)-2-oxopropyl phosphate + H2O (R03457, EC 4.2.1.19). Catalysed by imidazoleglycerol-phosphate dehydratase: HS1genome_2372.
7. 3-(Imidazol-4-yl)-2-oxopropyl phosphate => L-Histidinol phosphate. L-Histidinol phosphate + 2-Oxoglutarate <=> 3-(Imidazol-4-yl)-2-oxopropyl phosphate + L-Glutamate (R03243, EC 2.6.1.9). Catalysed by histidinol-phosphate aminotransferase: HS1genome_2375.
8. L-Histidinol phosphate => L-Histidinol. Reaction R03013. No gene is listed for this step.
9. L-Histidinol => L-Histidinal. L-Histidinol + NAD+ <=> L-Histidinal + NADH + H+ (R03012, EC 1.1.1.23). Catalysed by histidinol dehydrogenase: HS1genome_2370.
10. L-Histidinal => L-Histidine. L-Histidinal + H2O + NAD+ <=> L-Histidine + NADH + H+ (R01163, EC 1.1.1.23). Catalysed by histidinol dehydrogenase: HS1genome_2370.

## Methionine biosynthesis, aspartate => homoserine => methionine (module M00017, partly present)
1. L-Aspartate => 4-Phospho-L-aspartate. Reaction R00480 (HS1genome_1061), as in step 1 of module M00018.
2. 4-Phospho-L-aspartate => L-Aspartate 4-semialdehyde. Reaction R02291 (HS1genome_1062), as in step 2 of module M00018.
3. L-Aspartate 4-semialdehyde => L-Homoserine. Reaction R01773 (HS1genome_0102), as in step 3 of module M00018. Alternatively: Reaction R01775 (HS1genome_0102), as in step 3 of module M00018.
4. L-Homoserine => O-Succinyl-L-homoserine. Reaction R01777. No gene is listed for this step.
5. O-Succinyl-L-homoserine => L-Cystathionine. O-Succinyl-L-homoserine + L-Cysteine <=> L-Cystathionine + Succinate (R03260, EC 2.5.1.48). Catalysed by cystathionine gamma-synthase: HS1genome_1309.
6. From the product of step 3: L-Homoserine => O-Phospho-L-homoserine. Reaction R01771 (HS1genome_1308), as in step 4 of module M00018.
7. O-Phospho-L-homoserine => L-Cystathionine. Reaction R13363. No gene is listed for this step.
8. L-Cystathionine => L-Homocysteine. Reaction R01286. No gene is listed for this step.
9. L-Homocysteine => L-Methionine. 5-Methyltetrahydropteroyltri-L-glutamate + L-Homocysteine <=> Tetrahydropteroyltri-L-glutamate + L-Methionine (R04405, EC 2.1.1.14). Catalysed by 5-methyltetrahydropteroyltriglutamate--homocysteine methyltransferase: HS1genome_0331, HS1genome_0332.

## Phenylalanine biosynthesis, chorismate => phenylpyruvate => phenylalanine (module M00024, partly present)
1. Chorismate <=> Prephenate (R01715, EC 5.4.99.5). Catalysed by chorismate mutase / prephenate dehydrogenase: HS1genome_0246.
2. Prephenate => Phenylpyruvate. Prephenate <=> Phenylpyruvate + H2O + CO2 (R01373, EC 4.2.1.51). Catalysed by prephenate dehydratase: HS1genome_0069.
3. Phenylpyruvate => L-Phenylalanine. L-Phenylalanine + 2-Oxoglutarate <=> Phenylpyruvate + L-Glutamate (R00694, EC 2.6.1.1, 2.6.1.9). Catalysed by aspartate aminotransferase: HS1genome_0432, HS1genome_1096; histidinol-phosphate aminotransferase: HS1genome_2375.

## Tyrosine biosynthesis, chorismate => HPP => tyrosine (module M00025, partly present)
1. Chorismate => Prephenate. Reaction R01715 (HS1genome_0246), as in step 1 of module M00024.
2. Prephenate => 3-(4-Hydroxyphenyl)pyruvate. Prephenate + NAD+ <=> 3-(4-Hydroxyphenyl)pyruvate + CO2 + NADH + H+ (R01728, EC 1.3.1.12). Catalysed by chorismate mutase / prephenate dehydrogenase: HS1genome_0246.
3. 3-(4-Hydroxyphenyl)pyruvate => L-Tyrosine. L-Tyrosine + 2-Oxoglutarate <=> 3-(4-Hydroxyphenyl)pyruvate + L-Glutamate (R00734, EC 2.6.1.1, 2.6.1.9). Catalysed by aspartate aminotransferase: HS1genome_0432, HS1genome_1096; histidinol-phosphate aminotransferase: HS1genome_2375.

## Pentose phosphate pathway, non-oxidative phase, fructose-6P => ribose-5P (module M00007, partly present)
1. D-Fructose 6-phosphate + D-Glyceraldehyde 3-phosphate <=> D-Erythrose 4-phosphate + D-Xylulose 5-phosphate (R01067, EC 2.2.1.1). Catalysed by transketolase: HS1genome_0244, HS1genome_0245.
2. D-Erythrose 4-phosphate + D-Fructose 6-phosphate <=> Sedoheptulose 7-phosphate + D-Glyceraldehyde 3-phosphate. Reaction R08575. No gene is listed for this step.
3. Sedoheptulose 7-phosphate + D-Glyceraldehyde 3-phosphate <=> D-Ribose 5-phosphate + D-Xylulose 5-phosphate (R01641, EC 2.2.1.1). Catalysed by transketolase: HS1genome_0244, HS1genome_0245.
4. D-Xylulose 5-phosphate <=> D-Ribulose 5-phosphate. Reaction R01529. No gene is listed for this step.
5. D-Ribulose 5-phosphate <=> D-Ribose 5-phosphate. Reaction R01056 (HS1genome_0150), as in step 3 of module M00580.

## Isoleucine biosynthesis, pyruvate => 2-oxobutanoate (module M00535, partly present)
1. Pyruvate => (R)-2-Methylmalate. Reaction R07399. No gene is listed for this step.
2. (R)-2-Methylmalate => 2-Methylmaleate. (R)-2-Methylmalate <=> 2-Methylmaleate + H2O (R03896, EC 4.2.1.35). Catalysed by 3-isopropylmalate/(R)-2-methylmalate dehydratase large subunit: HS1genome_1280; 3-isopropylmalate/(R)-2-methylmalate dehydratase small subunit: HS1genome_1279.
3. 2-Methylmaleate => D-erythro-3-Methylmalate. 2-Methylmaleate + H2O <=> D-erythro-3-Methylmalate (R03898, EC 4.2.1.35). Catalysed by 3-isopropylmalate/(R)-2-methylmalate dehydratase large subunit: HS1genome_1280; 3-isopropylmalate/(R)-2-methylmalate dehydratase small subunit: HS1genome_1279.
4. D-erythro-3-Methylmalate => 2-Oxobutanoate. 2-Oxobutanoate + CO2 + NADH + H+ <=> D-erythro-3-Methylmalate + NAD+ (R00994, EC 1.1.1.85). Catalysed by 3-isopropylmalate dehydrogenase: HS1genome_0280.

## Further reactions
* L-Aspartate 4-semialdehyde => (2S,4S)-4-Hydroxy-2,3,4,5-tetrahydrodipicolinate. L-Aspartate 4-semialdehyde + Pyruvate <=> (2S,4S)-4-Hydroxy-2,3,4,5-tetrahydrodipicolinate + H2O (R10147, EC 4.3.3.7). Catalysed by 4-hydroxy-tetrahydrodipicolinate synthase: HS1genome_0692.
* L-Threonine => 2-Oxobutanoate. L-Threonine <=> 2-Oxobutanoate + Ammonia (R00996, EC 4.3.1.19). Catalysed by threonine dehydratase: HS1genome_0071.
* L-Methionine => S-Adenosyl-L-methionine. Orthophosphate + Diphosphate + S-Adenosyl-L-methionine <=> ATP + L-Methionine + H2O (R00177, EC 2.5.1.6). Catalysed by S-adenosylmethionine synthetase: HS1genome_0864.
* D-Fructose 1,6-bisphosphate <=> D-Glyceraldehyde 3-phosphate. D-Fructose 1,6-bisphosphate <=> Glycerone phosphate + D-Glyceraldehyde 3-phosphate (R01068, EC 4.1.2.13). Catalysed by fructose 1,6-bisphosphate aldolase/phosphatase: HS1genome_0006; fructose-bisphosphate aldolase, class I: HS1genome_1336; fructose-bisphosphate aldolase / 2-amino-3,7-dideoxy-D-threo-hept-6-ulosonate synthase: HS1genome_2052.
* 3-Phospho-D-glycerate <=> 3-Phosphonooxypyruvate. 3-Phospho-D-glycerate + NAD+ <=> 3-Phosphonooxypyruvate + NADH + H+ (R01513, EC 1.1.1.95). Catalysed by D-3-phosphoglycerate dehydrogenase / 2-oxoglutarate reductase: HS1genome_1124.
* L-Arogenate => L-Phenylalanine. L-Arogenate <=> L-Phenylalanine + H2O + CO2 (R00691, EC 4.2.1.51). Catalysed by prephenate dehydratase: HS1genome_0069.
* D-Ribose 5-phosphate => 5-Phospho-alpha-D-ribose 1-diphosphate. ATP + D-Ribose 5-phosphate <=> AMP + 5-Phospho-alpha-D-ribose 1-diphosphate (R01049, EC 2.7.6.1). Catalysed by ribose-phosphate pyrophosphokinase: HS1genome_0985.
* 3-Methyl-2-oxobutanoic acid => alpha-Isopropylmalate. alpha-Isopropylmalate + CoA <=> Acetyl-CoA + 3-Methyl-2-oxobutanoic acid + H2O (R01213, EC 2.3.3.13). Catalysed by 2-isopropylmalate synthase: HS1genome_0048, HS1genome_1429, HS1genome_1516.
* alpha-Isopropylmalate => (2R,3S)-3-Isopropylmalate. (2R,3S)-3-Isopropylmalate <=> alpha-Isopropylmalate (R10170, EC 4.2.1.33). Catalysed by 3-isopropylmalate/(R)-2-methylmalate dehydratase large subunit: HS1genome_1280; 3-isopropylmalate/(R)-2-methylmalate dehydratase small subunit: HS1genome_1279.
* (2R,3S)-3-Isopropylmalate => 4-Methyl-2-oxopentanoate. (2R,3S)-3-Isopropylmalate + NAD+ <=> 4-Methyl-2-oxopentanoate + CO2 + NADH + H+ (R10052, EC 1.1.1.85). Catalysed by 3-isopropylmalate dehydrogenase: HS1genome_0280.
* L-Aspartate <=> Oxaloacetate. L-Aspartate + 2-Oxoglutarate <=> Oxaloacetate + L-Glutamate (R00355, EC 2.6.1.1). Catalysed by aspartate aminotransferase: HS1genome_0432, HS1genome_1096.
* L-Glutamate => L-Glutamine. ATP + L-Glutamate + Ammonia <=> ADP + Orthophosphate + L-Glutamine (R00253, EC 6.3.1.2). Catalysed by glutamine synthetase: HS1genome_0923, HS1genome_1166.
* Glycine <=> L-Serine. 5,10-Methylenetetrahydrofolate + Glycine + H2O <=> Tetrahydrofolate + L-Serine (R00945, EC 2.1.2.1). Catalysed by glycine hydroxymethyltransferase: HS1genome_1144.
* L-Serine => Pyruvate. L-Serine <=> Pyruvate + Ammonia (R00220, EC 4.3.1.19). Catalysed by threonine dehydratase: HS1genome_0071.
* L-Histidinol => L-Histidine. L-Histidinol + 2 NAD+ + H2O <=> L-Histidine + 2 NADH + 2 H+ (R01158, EC 1.1.1.23). Catalysed by histidinol dehydrogenase: HS1genome_2370.

## Modules complete in this genome
* Shikimate pathway, phosphoenolpyruvate + erythrose-4P => chorismate (M00022)
* Tryptophan biosynthesis, chorismate => tryptophan (M00023)
* Lysine biosynthesis, mediated by LysW, 2-aminoadipate => lysine (M00031)
* Citrate cycle, first carbon oxidation, oxaloacetate => 2-oxoglutarate (M00010)
* Glycolysis, core module involving three-carbon compounds (M00002)
* PRPP biosynthesis, ribose-5P => PRPP (M00005)
* Threonine biosynthesis, aspartate => homoserine => threonine (M00018)
* Ornithine biosynthesis, mediated by LysW, glutamate => ornithine (M00763)
* Pentose phosphate pathway, archaea, fructose-6P => ribose-5P (M00580)
* Leucine biosynthesis, 2-oxoisovalerate => 2-oxoisocaproate (M00432)
* Arginine biosynthesis, ornithine => arginine (M00844)
